Phosphotransferase system (PTS) - Staphylococcus aureus subsp. aureus 55/2053
KEGG pathway saua02060
Organism: Staphylococcus aureus subsp. aureus 55/2053 (Prokaryotes > Bacteria > Bacilli > Staphylococcus)
Genes are placed on KEGG's reference pathway by orthology. The organism may not use every step.
Class: Environmental Information Processing > Membrane transport

[Interactions and regulation (reference wiring, genes placed by orthology)]
- SAAG_02193 [ptsI] activates SAAG_02192 [ptsH] by phosphorylation.
- SAAG_02192 [ptsH] activates SAAG_02030 [crr], SAAG_01628 [nagE], the complex of SAAG_00722 [malX] + SAAG_02030 [crr], SAAG_00206 [scrA]/SAAG_00674 [scrA], the complex of SAAG_00928 [treB] + SAAG_02030 [crr], the complex of SAAG_00025 [lacE] + SAAG_00026 [lacF], SAAG_02371 [cmtB]/SAAG_02369 [mtlA], the complex of SAAG_00727 [gatB] + SAAG_00728 [gatC] + SAAG_00726 [gatA], the complex of SAAG_00817 [ulaA] + SAAG_00819 [ulaC] + SAAG_00818 [ulaB], SAAG_00359 [ptsG]/SAAG_00671 [ptsG] and SAAG_00463 [manP] by phosphorylation.
- SAAG_02030 [crr] is linked to D-Glucose 6-phosphate (relation type not given).
- SAAG_00359 [ptsG]/SAAG_00671 [ptsG] is linked to D-Glucose 6-phosphate (relation type not given).
- SAAG_01628 [nagE] is linked to N-Acetyl-D-glucosamine 6-phosphate (relation type not given).
- The complex of SAAG_00722 [malX] + SAAG_02030 [crr] is linked to Maltose 6'-phosphate/D-Glucose 6-phosphate (relation type not given).
- SAAG_00206 [scrA]/SAAG_00674 [scrA] is linked to Sucrose 6-phosphate (relation type not given).
- SAAG_02030 [crr] is linked to Arbutin 6-phosphate/Salicin 6-phosphate/6-Phospho-beta-D-glucosyl-(1,4)-D-glucose (relation type not given).
- SAAG_02030 [crr] is linked to N-Acetylmuramic acid 6-phosphate (relation type not given).
- The complex of SAAG_00928 [treB] + SAAG_02030 [crr] is linked to alpha,alpha'-Trehalose 6-phosphate (relation type not given).
- The complex of SAAG_00727 [gatB] + SAAG_00728 [gatC] + SAAG_00726 [gatA] is linked to Galactitol 1-phosphate (relation type not given).
- SAAG_00463 [manP] activates D-Mannose 6-phosphate by phosphorylation.
- SAAG_02371 [cmtB]/SAAG_02369 [mtlA] is linked to D-Mannitol 1-phosphate (relation type not given).
- The complex of SAAG_00025 [lacE] + SAAG_00026 [lacF] is linked to Lactose 6'-phosphate (relation type not given).
- The complex of SAAG_00817 [ulaA] + SAAG_00819 [ulaC] + SAAG_00818 [ulaB] is linked to L-Ascorbate 6-phosphate (relation type not given).
- SAAG_02192 [ptsH] activates SAAG_01123 [fruA] by phosphorylation.
- D-Glucose is linked to SAAG_02030 [crr] (relation type not given).
- SAAG_01122 [fruK] is linked to beta-D-Fructose 1,6-bisphosphate (relation type not given).
- N-Acetyl-D-glucosamine is linked to SAAG_01628 [nagE] (relation type not given).
- Maltose/D-Glucose is linked to the complex of SAAG_00722 [malX] + SAAG_02030 [crr] (relation type not given).
- D-Glucose/D-Glucoside is linked to SAAG_00359 [ptsG]/SAAG_00671 [ptsG] (relation type not given).
- Sucrose is linked to SAAG_00206 [scrA]/SAAG_00674 [scrA] (relation type not given).
- Arbutin/Salicin/Cellobiose is linked to SAAG_02030 [crr] (relation type not given).
- alpha,alpha-Trehalose is linked to the complex of SAAG_00928 [treB] + SAAG_02030 [crr] (relation type not given).
- N-Acetylmuramate is linked to SAAG_02030 [crr] (relation type not given).
- Galactitol is linked to the complex of SAAG_00727 [gatB] + SAAG_00728 [gatC] + SAAG_00726 [gatA] (relation type not given).
- Lactose is linked to the complex of SAAG_00025 [lacE] + SAAG_00026 [lacF] (relation type not given).
- Mannitol is linked to SAAG_02371 [cmtB]/SAAG_02369 [mtlA] (relation type not given).
- D-Mannose activates SAAG_00463 [manP] by phosphorylation.
- Ascorbate is linked to the complex of SAAG_00817 [ulaA] + SAAG_00819 [ulaC] + SAAG_00818 [ulaB] (relation type not given).

[Genes]
- SAAG_02193: phosphoenolpyruvate-protein phosphotransferase [K08483; EC 2.7.3.9]
- SAAG_02192: phosphocarrier protein HPr [K02784]
- SAAG_00359: PTS family glucose/glucoside porter component IIABC [K20118; EC 2.7.1.199]
- SAAG_00671: PTS family glucose/glucoside porter component IIABC [K20118; EC 2.7.1.199]
- SAAG_02030: glucose-specific phosphotransferase enzyme IIA component protein [K02777; EC 2.7.1.-]
- SAAG_01628: PTS system component [K02804; EC 2.7.1.193]
- SAAG_00722: PTS family glucose/glucoside porter component IIABC [K02791; EC 2.7.1.199, 2.7.1.208]
- SAAG_00206: PTS system component [K02810; EC 2.7.1.211]
- SAAG_00674: permease IIC component protein [K02810; EC 2.7.1.211]
- SAAG_00150: PTS system component [K02750; EC 2.7.1.208, 2.7.1.-]
- SAAG_00928: PTS system component [K02819; EC 2.7.1.201]
- SAAG_00463: PTS system component [K25814; EC 2.7.1.191]
- SAAG_02371: PTS system mannitol-specific enzyme IIA component [K02798; EC 2.7.1.197]
- SAAG_02369: PTS system mannitol-specific enzyme IIB component [K02800; EC 2.7.1.197]
- SAAG_00026: lactose-specific phosphotransferase enzyme IIA component protein [K02786; EC 2.7.1.207]
- SAAG_00025: lactose-specific phosphotransferase enzyme IIB component protein [K02788; EC 2.7.1.207]
- SAAG_00726: phosphoenolpyruvate-dependent sugar phosphotransferase system EIIA 2 protein [K02773; EC 2.7.1.200]
- SAAG_00727: phosphotransferase system [K02774; EC 2.7.1.200]
- SAAG_00728: PTS system component [K02775]
- SAAG_00819: phosphoenolpyruvate-dependent sugar phosphotransferase system [K02821; EC 2.7.1.194]
- SAAG_00818: PTS system component [K02822; EC 2.7.1.194]
- SAAG_00817: PTS system component [K03475]
- SAAG_01123: fructose specific permease [K02770; EC 2.7.1.202]
- SAAG_01122: 1-phosphofructokinase [K00882; EC 2.7.1.56]
